Path2Models BMID000000141804: Zeatin biosynthesis
Organism: Sulfurimonas autotrophica (strain ATCC BAA-671 / DSM 16294 / JCM 11897 / OK10)
1 reaction and 1 gene.
The model assigns no subsystems; reactions are grouped by the KEGG pathway of their KEGG reaction, so a group may be only a fragment of its pathway. Arrows are two-way because the pipeline did not curate directions.

reaction | equation | compartment | EC | gene rule | PMID
MNXR59223_i: delta2-isopentenyl-diphosphate:tRNA isopentenyltransferase | Dimethylallyl diphosphate + polynucleotide <=> diphosphate(3-) + tRNA containing 6-isopentenyladenosine | intracellular | 2.5.1.75, 2.5.1.8 | Saut_0382 | -